Transport in Frankia alni ACN14a
Subsystem of KBase model GCF_000058485.1, a genome-scale metabolic model of Frankia alni ACN14a. It holds 49 reactions and 37 genes.
The model file names no subsystems; reactions are grouped by the subsystem or pathway that their identifiers have in BiGG, VMH, KEGG or MetaCyc, so a group may be only a fragment of its pathway.

1. Lead (Pb+2) ABC transporter
   H2O [cytosol] + ATP [cytosol] + Pb [cytosol] -> ADP [cytosol] + Phosphate [cytosol] + H+ [cytosol] + Pb [extracellular space]
   Genes: FRAAL_RS07285 and FRAAL_RS04245

2. oligopeptide-transporting ATPase, EC 3.6.3.23, 3.A.1.5.-
   H2O [cytosol] + ATP [cytosol] + L-alanylglycine [extracellular space] -> ADP [cytosol] + Phosphate [cytosol] + H+ [cytosol] + L-alanylglycine [cytosol]
   Genes: FRAAL_RS20940 and FRAAL_RS23505

3. Dipeptide transport via ABC system (ala-thr), EC 3.A.1.5.-
   H2O [cytosol] + ATP [cytosol] + ala-L-Thr-L [extracellular space] -> ADP [cytosol] + Phosphate [cytosol] + H+ [cytosol] + ala-L-Thr-L [cytosol]
   Genes: FRAAL_RS20940 and FRAAL_RS23505

4. phosphate ABC transporter permease protein
   PPi [cytosol] + H+ [cytosol] -> PPi [extracellular space] + H+ [extracellular space]
   Genes: FRAAL_RS06380

5. Dipeptide transport via ABC system (ala-glu), EC 3.A.1.5.-
   H2O [cytosol] + ATP [cytosol] + ala-L-glu-L [extracellular space] -> ADP [cytosol] + Phosphate [cytosol] + H+ [cytosol] + ala-L-glu-L [cytosol]
   Genes: FRAAL_RS20940 and FRAAL_RS23505

6. oligopeptide-transporting ATPase, EC 3.6.3.23, 3.A.1.5.-
   H2O [cytosol] + ATP [cytosol] + Cys-Gly [extracellular space] -> ADP [cytosol] + Phosphate [cytosol] + H+ [cytosol] + Cys-Gly [cytosol]
   Genes: FRAAL_RS20940 and FRAAL_RS23505

7. Ammonia transport via diffusion
   NH3 [extracellular space] <-> NH3 [cytosol]
   Genes: FRAAL_RS03865 and FRAAL_RS08535

8. nickel transport via ABC system, EC 3.6.3.24, 7.2.2.i
   H2O [cytosol] + ATP [cytosol] + Ni2+ [extracellular space] -> ADP [cytosol] + Phosphate [cytosol] + H+ [cytosol] + Ni2+ [cytosol]
   Genes: FRAAL_RS16975

9. hexanesulfonate transport via ABC system
   H2O [cytosol] + ATP [cytosol] + hexanesulfonate [extracellular space] -> ADP [cytosol] + Phosphate [cytosol] + H+ [cytosol] + hexanesulfonate [cytosol]
   Genes: FRAAL_RS02545 and FRAAL_RS14570 and FRAAL_RS02550 and FRAAL_RS14575 and FRAAL_RS02540

10. oligopeptide-transporting ATPase, EC 3.6.3.23, 3.A.1.5.-
   H2O [cytosol] + ATP [cytosol] + Gly-Met [extracellular space] -> ADP [cytosol] + Phosphate [cytosol] + H+ [cytosol] + Gly-Met [cytosol]
   Genes: FRAAL_RS20940 and FRAAL_RS23505

11. cytochrome oxidase bo3 (ubiquinol-8: 2.5 protons)
   0.5 O2 [cytosol] + 2.5 H+ [cytosol] + Ubiquinol-8 [cytosol] -> H2O [cytosol] + 2.5 H+ [extracellular space] + Ubiquinone-8 [cytosol]
   Genes: FRAAL_RS02585 or (FRAAL_RS05185 and FRAAL_RS24605) or (FRAAL_RS22275 and FRAAL_RS22280)

12. oligopeptide-transporting ATPase, EC 3.6.3.23, 3.A.1.5.-
   H2O [cytosol] + ATP [cytosol] + ala-L-asp-L [extracellular space] -> ADP [cytosol] + Phosphate [cytosol] + H+ [cytosol] + ala-L-asp-L [cytosol]
   Genes: FRAAL_RS20940 and FRAAL_RS23505

13. Gly-Phe ABC transporters, EC 3.A.1.5.-
   H2O [cytosol] + ATP [cytosol] + Gly-Phe [extracellular space] -> ADP [cytosol] + Phosphate [cytosol] + H+ [cytosol] + Gly-Phe [cytosol]
   Genes: FRAAL_RS20940 and FRAAL_RS23505

14. Gly-Cys ABC transporters, EC 3.A.1.5.-
   H2O [cytosol] + ATP [cytosol] + Gly-Cys [extracellular space] -> ADP [cytosol] + Phosphate [cytosol] + H+ [cytosol] + Gly-Cys [cytosol]
   Genes: FRAAL_RS20940 and FRAAL_RS23505

15. oligopeptide-transporting ATPase, EC 3.6.3.23, 3.A.1.5.-
   H2O [cytosol] + ATP [cytosol] + Gly-Gln [extracellular space] -> ADP [cytosol] + Phosphate [cytosol] + H+ [cytosol] + Gly-Gln [cytosol]
   Genes: FRAAL_RS20940 and FRAAL_RS23505

16. allantoin transport in via proton symport
   H+ [extracellular space] + Allantoin [extracellular space] <-> H+ [cytosol] + Allantoin [cytosol]
   Genes: FRAAL_RS01685

17. cytosine transport in via proton symport
   H+ [extracellular space] + Cytosine [extracellular space] <-> H+ [cytosol] + Cytosine [cytosol]
   Genes: FRAAL_RS01685

18. Thiamine transporter
   H+ [extracellular space] + Thiamin [extracellular space] <-> H+ [cytosol] + Thiamin [cytosol]
   Genes: FRAAL_RS01685

19. monosaccharide-transporting ATPase, EC 3.6.3.17
   H2O [cytosol] + ATP [cytosol] + Thyminose [extracellular space] -> ADP [cytosol] + Phosphate [cytosol] + H+ [cytosol] + Thyminose [cytosol]
   Genes: FRAAL_RS00940 and FRAAL_RS11050

20. Inorganic phosphate transporter, EC 2.A.20.-.-
   Phosphate [cytosol] + H+ [cytosol] -> Phosphate [extracellular space] + H+ [extracellular space]
   Genes: FRAAL_RS06380

21. ZN2t4
   Zn2+ [cytosol] + H+ [extracellular space] + K+ [extracellular space] <-> Zn2+ [extracellular space] + H+ [cytosol] + K+ [cytosol]
   Genes: FRAAL_RS15855

22. Gly-Try ABC transporters, EC 3.A.1.5.-
   H2O [cytosol] + ATP [cytosol] + Gly-Tyr [extracellular space] -> ADP [cytosol] + Phosphate [cytosol] + H+ [cytosol] + Gly-Tyr [cytosol]
   Genes: FRAAL_RS20940 and FRAAL_RS23505

23. Proton sodium antiport
   H+ [cytosol] + Na+ [extracellular space] <-> H+ [extracellular space] + Na+ [cytosol]
   Genes: (FRAAL_RS08445 and FRAAL_RS18830) or (FRAAL_RS23325 and FRAAL_RS07800) or (FRAAL_RS23325 and FRAAL_RS07800)

24. cobalt transport in/out via permease (no H+)
   Co2+ [cytosol] <-> Co2+ [extracellular space]
   Genes: FRAAL_RS14330 and FRAAL_RS02815

25. oligopeptide-transporting ATPase, EC 3.6.3.23, 3.A.1.5.-
   H2O [cytosol] + ATP [cytosol] + Ala-Leu [extracellular space] -> ADP [cytosol] + Phosphate [cytosol] + H+ [cytosol] + Ala-Leu [cytosol]
   Genes: FRAAL_RS20940 and FRAAL_RS23505

26. nitrate-transporting ATPase, EC 3.6.3.26, 7.3.2.e
   H2O [cytosol] + ATP [cytosol] + Nitrate [extracellular space] -> ADP [cytosol] + Phosphate [cytosol] + H+ [cytosol] + Nitrate [cytosol]
   Genes: FRAAL_RS00685 and FRAAL_RS14580

27. nitrate transport in via proton symport
   H+ [extracellular space] + Nitrate [extracellular space] <-> H+ [cytosol] + Nitrate [cytosol]
   Genes: FRAAL_RS09020

28. cadminum transport out via antiport
   H+ [extracellular space] + K+ [extracellular space] + Cd2+ [cytosol] <-> H+ [cytosol] + K+ [cytosol] + Cd2+ [extracellular space]
   Genes: FRAAL_RS15855

29. cysteate transport via ABC system
   H2O [cytosol] + ATP [cytosol] + L-Cysteate [extracellular space] -> ADP [cytosol] + Phosphate [cytosol] + H+ [cytosol] + L-Cysteate [cytosol]
   Genes: FRAAL_RS02545 and FRAAL_RS14570 and FRAAL_RS02550 and FRAAL_RS14575 and FRAAL_RS02540

30. oligopeptide-transporting ATPase, EC 3.6.3.23
   H2O [cytosol] + ATP [cytosol] + gly-asp-L [extracellular space] -> ADP [cytosol] + Phosphate [cytosol] + H+ [cytosol] + gly-asp-L [cytosol]
   Genes: FRAAL_RS20940 and FRAAL_RS23505

31. MOPS transport via ABC system
   H2O [cytosol] + ATP [cytosol] + MOPS [extracellular space] -> ADP [cytosol] + Phosphate [cytosol] + H+ [cytosol] + MOPS [cytosol]
   Genes: FRAAL_RS02545 and FRAAL_RS14570 and FRAAL_RS02550 and FRAAL_RS14575 and FRAAL_RS02540

32. Dipeptide transport via ABC system (gly-pro-L), EC 3.A.1.5.-
   H2O [cytosol] + ATP [cytosol] + gly-pro-L [extracellular space] -> ADP [cytosol] + Phosphate [cytosol] + H+ [cytosol] + gly-pro-L [cytosol]
   Genes: FRAAL_RS20940 and FRAAL_RS23505

33. cytochrome-c oxidase (H+/e- = 2), EC 1.9.3.1
   0.5 O2 [cytosol] + 6 H+ [cytosol] + 2 Cytochrome c2+ [cytosol] <-> H2O [cytosol] + 4 H+ [extracellular space] + 2 Cytochrome c3+ [cytosol]
   Genes: FRAAL_RS18140 and FRAAL_RS26515 and FRAAL_RS22290 and FRAAL_RS22340 and FRAAL_RS22335

34. D-ribose transport out via ABC system, EC 3.A.1.2.-
   H2O [cytosol] + ATP [cytosol] + D-Ribose [cytosol] -> ADP [cytosol] + Phosphate [cytosol] + H+ [cytosol] + D-Ribose [extracellular space]
   Genes: FRAAL_RS00940 and FRAAL_RS11050

35. Gly-Leu ABC transporters, EC 3.A.1.5.-
   H2O [cytosol] + ATP [cytosol] + Gly-Leu [extracellular space] -> ADP [cytosol] + Phosphate [cytosol] + H+ [cytosol] + Gly-Leu [cytosol]
   Genes: FRAAL_RS20940 and FRAAL_RS23505

36. ABC-type manganese permease complex, EC 3.6.3.35, 3.A.1.15.-, 7.2.2.c
   H2O [cytosol] + ATP [cytosol] + Mn2+ [extracellular space] -> ADP [cytosol] + Phosphate [cytosol] + Mn2+ [cytosol] + H+ [cytosol]
   Genes: FRAAL_RS00385

37. O2 transport via diffusion
   O2 [extracellular space] <-> O2 [cytosol]

38. Dipeptide transport via ABC system (gly-glu)
   H2O [cytosol] + ATP [cytosol] + gly-glu-L [extracellular space] -> ADP [cytosol] + Phosphate [cytosol] + H+ [cytosol] + gly-glu-L [cytosol]
   Genes: FRAAL_RS20940 and FRAAL_RS23505

39. oligopeptide-transporting ATPase, EC 3.6.3.23, 3.A.1.5.-
   H2O [cytosol] + ATP [cytosol] + Ala-Gln [extracellular space] -> ADP [cytosol] + Phosphate [cytosol] + H+ [cytosol] + Ala-Gln [cytosol]
   Genes: FRAAL_RS20940 and FRAAL_RS23505

40. Uracil permease, EC 2.A.40.-.-
   H+ [extracellular space] + Uracil [extracellular space] <-> H+ [cytosol] + Uracil [cytosol]
   Genes: FRAAL_RS01685

41. Dipeptide transport via ABC system (met-ala), EC 3.A.1.5.-
   H2O [cytosol] + ATP [cytosol] + met-L-ala-L [extracellular space] -> ADP [cytosol] + Phosphate [cytosol] + H+ [cytosol] + met-L-ala-L [cytosol]
   Genes: FRAAL_RS20940 and FRAAL_RS23505

42. Dipeptide transport via ABC system (gly-asn), EC 3.A.1.5.-
   H2O [cytosol] + ATP [cytosol] + gly-asn-L [extracellular space] -> ADP [cytosol] + Phosphate [cytosol] + H+ [cytosol] + gly-asn-L [cytosol]
   Genes: FRAAL_RS20940 and FRAAL_RS23505

43. oligopeptide-transporting ATPase, EC 3.6.3.23, 3.A.1.5.-
   H2O [cytosol] + ATP [cytosol] + Ala-His [extracellular space] -> ADP [cytosol] + Phosphate [cytosol] + H+ [cytosol] + Ala-His [cytosol]
   Genes: FRAAL_RS20940 and FRAAL_RS23505

44. CO2 transporter via diffusion
   CO2 [extracellular space] <-> CO2 [cytosol]

45. chlorideion transport out via diffusion
   Cl- [extracellular space] -> Cl- [cytosol]

46. Copper transport via ABC system
   H2O [cytosol] + ATP [cytosol] + Cu2+ [extracellular space] -> ADP [cytosol] + Phosphate [cytosol] + Cu2+ [cytosol] + H+ [cytosol]
   Genes: FRAAL_RS07285 and FRAAL_RS04245

47. Copper-transporting ATPase, EC 3.6.3.-, 3.6.3.4, 3.A.3.-.-
   H2O [cytosol] + ATP [cytosol] + Cu2+ [cytosol] -> ADP [cytosol] + Phosphate [cytosol] + Cu2+ [extracellular space] + H+ [cytosol]
   Genes: FRAAL_RS07285 and FRAAL_RS04245

48. Mg2+-importing ATPase, EC 3.6.3.2, 7.2.2.m
   H2O [cytosol] + ATP [cytosol] + Mg [extracellular space] -> ADP [cytosol] + Phosphate [cytosol] + H+ [cytosol] + Mg [cytosol]

49. magnesium transport in/out via permease (no H+), EC 1.A.35.-.-
   Mg [cytosol] <-> Mg [extracellular space]
   Genes: FRAAL_RS14330 and FRAAL_RS02815

Genes: FRAAL_RS07285, FRAAL_RS04245, FRAAL_RS20940, FRAAL_RS23505, FRAAL_RS06380, FRAAL_RS03865, FRAAL_RS08535, FRAAL_RS16975, FRAAL_RS02545, FRAAL_RS14570, FRAAL_RS02550, FRAAL_RS14575, FRAAL_RS02540, FRAAL_RS02585, FRAAL_RS05185, FRAAL_RS24605, FRAAL_RS22275, FRAAL_RS22280, FRAAL_RS01685, FRAAL_RS00940, FRAAL_RS11050, FRAAL_RS15855, FRAAL_RS08445, FRAAL_RS18830, FRAAL_RS23325, FRAAL_RS07800, FRAAL_RS14330, FRAAL_RS02815, FRAAL_RS00685, FRAAL_RS14580, FRAAL_RS09020, FRAAL_RS18140, FRAAL_RS26515, FRAAL_RS22290, FRAAL_RS22340, FRAAL_RS22335, FRAAL_RS00385